Purine metabolism in Brucella abortus A13334
Subsystem of Path2Models BMID000000141673, a genome-scale metabolic model of Brucella abortus A13334. It holds 78 reactions and 65 genes.
The model assigns no subsystems; reactions are grouped by the KEGG pathway of their KEGG reaction, so a group may be only a fragment of its pathway. Arrows are two-way because the pipeline did not curate directions.

1. ATP:pyruvate 2-O-phosphotransferase, EC 2.7.1.40
   pyruvate + ATP ⇌ H(+) + ADP + phosphoenolpyruvate  (intracellular)
   Genes: BAA13334_I01181 or BAA13334_I02855

2. GTP:pyruvate 2-O-phosphotransferase, EC 2.7.1.40
   H(+) + pyruvate + GTP ⇌ H(+) + GDP(2-) + phosphoenolpyruvate  (intracellular)
   Genes: BAA13334_I01181 or BAA13334_I02855

3. 2'-Deoxyguanosine 5'-diphosphate:oxidized-thioredoxin 2'-oxidoreductase, EC 1.17.4.1
   thioredoxin + GDP(2-) ⇌ thioredoxin disulfide + H2O + dGDP  (intracellular)
   Genes: BAA13334_I02311 or BAA13334_II01595 or BAA13334_II01597

4. ATP:dGMP phosphotransferase, EC 2.7.4.12, 2.7.4.8
   dGDP + ADP ⇌ ATP + dGMP(2-)  (intracellular)
   Genes: BAA13334_I03185

5. 2'-Deoxyguanosine 5'-monophosphate phosphohydrolase, EC 3.1.3.2, 3.1.3.31, 3.1.3.5, 3.1.3.6, 3.6.1.11
   H2O + dGMP(2-) ⇌ 2'-deoxyguanosine + phosphate  (intracellular)
   Genes: BAA13334_I02557

6. dGTP triphosphohydrolase, EC 3.1.5.1
   H2O + dGTP(3-) ⇌ H(+) + triphosphate(4-) + 2'-deoxyguanosine  (intracellular)
   Genes: BAA13334_I02574

7. ATP:deoxyguanosine 5'-phosphotransferase, EC 2.7.1.113, 2.7.1.74
   H(+) + dGMP(2-) + ADP ⇌ ATP + 2'-deoxyguanosine  (intracellular)
   Genes: BAA13334_I02557

8. 2'-Deoxyguanosine 5'-triphosphate diphosphohydrolase, EC 3.5.4.25, 3.6.1.-, 3.6.1.19, 3.6.1.23, 3.6.1.55, 3.6.1.56
   H2O + dGTP(3-) ⇌ H(+) + diphosphate(3-) + dGMP(2-)  (intracellular)
   Genes: BAA13334_I00190

9. 5-phosphoribosylamine:diphosphate phospho-alpha-D-ribosyltransferase (glutamate-amidating), EC 2.4.2.14
   H2O + L-glutamine zwitterion + 5-phosphoribosyl diphosphate ⇌ diphosphate(3-) + 5-phosphonato-D-ribosylaminium(1-) + L-glutamate  (intracellular)
   Genes: BAA13334_I03213

10. Xanthosine-5'-phosphate:L-glutamine amido-ligase (AMP-forming), EC 6.3.4.1, 6.3.5.2
   H2O + 5'-xanthylate(2-) + ATP + L-glutamine zwitterion ⇌ 2 H(+) + diphosphate(3-) + GMP(3-) + AMP + L-glutamate  (intracellular)
   Genes: BAA13334_II01538

11. 5'-Phosphoribosylformylglycinamide:L-glutamine amido-ligase (ADP-forming), EC 6.3.5.3
   H2O + ATP + L-glutamine zwitterion + N(2)-formyl-N(1)-(5-phospho-D-ribosyl)glycinamide(2-) ⇌ H(+) + 2-(Formamido)-N1-(5-prime-phosphoribosyl)acetamidine + ADP + L-glutamate + phosphate  (intracellular)
   Genes: BAA13334_I02622 or BAA13334_I02624 or BAA13334_I02629

12. 2-(Formamido)-N1-(5-phosphoribosyl)acetamidine cyclo-ligase (ADP-forming), EC 6.3.3.1
   H(+) + ATP + 2-(Formamido)-N1-(5-prime-phosphoribosyl)acetamidine ⇌ H(+) + 5-amino-1-(5-phosphonato-D-ribosyl)imidazol-3-ium + ADP + phosphate  (intracellular)
   Genes: BAA13334_I02826

13. 5-amino-1-(5-phospho-D-ribosyl)imidazole:carbon-dioxide ligase (ADP-forming), EC 6.3.4.18
   2 H(+) + 5-carboxylatoamino-1-(5-O-phosphonato-D-ribosyl)imidazole(3-) + ADP + phosphate ⇌ ATP + 5-amino-1-(5-phosphonato-D-ribosyl)imidazol-3-ium + bicarbonate  (intracellular)
   Genes: BAA13334_I01187

14. Xanthosine-5'-phosphate:ammonia ligase (AMP-forming), EC 6.3.4.1, 6.3.5.2
   2 H(+) + diphosphate(3-) + GMP(3-) + AMP ⇌ NH4(+) + 5'-xanthylate(2-) + ATP  (intracellular)
   Genes: BAA13334_II01538

15. Ureidoglycine aminohydrolase, EC 3.5.3.-, 3.5.3.9
   H2O + (S)-2-ureidoglycine ⇌ NH4(+) + (-)-ureidoglycolate  (intracellular)
   Genes: BAA13334_I03367

16. Adenine aminohydrolase, EC 3.5.4.2
   H(+) + adenine + H2O ⇌ NH4(+) + hypoxanthine  (intracellular)
   Genes: BAA13334_II01151

17. IMP:diphosphate phospho-D-ribosyltransferase, EC 2.4.2.8
   hypoxanthine + 5-phosphoribosyl diphosphate ⇌ diphosphate(3-) + IMP(2-)  (intracellular)
   Genes: BAA13334_I00812

18. IMP:L-aspartate ligase (GDP-forming), EC 6.3.4.4
   H(+) + IMP(2-) + L-aspartate(1-) + GTP ⇌ 2 H(+) + GDP(2-) + N(6)-(1,2-dicarboxylatoethyl)-AMP(4-) + phosphate  (intracellular)
   Genes: BAA13334_I01297

19. N6-(1,2-dicarboxyethyl)AMP AMP-lyase (fumarate-forming), EC 4.3.2.2
   AMP + fumarate(2-) ⇌ N(6)-(1,2-dicarboxylatoethyl)-AMP(4-)  (intracellular)
   Genes: BAA13334_I02611

20. ATP:GMP phosphotransferase, EC 2.7.4.8
   H(+) + GMP(3-) + ATP ⇌ GDP(2-) + ADP  (intracellular)
   Genes: BAA13334_I03185

21. polyribonucleotide:phosphate guanylyltransferase, EC 2.7.7.8
   A 3'-phosphopolynucleotide + phosphate ⇌ GDP(2-) + A 3'-phosphopolynucleotide  (intracellular)
   Genes: BAA13334_I00505

22. polyribonucleotide:phosphate adenylyltransferase, EC 2.7.7.8
   A 3'-phosphopolynucleotide + phosphate ⇌ A 3'-phosphopolynucleotide + ADP  (intracellular)
   Genes: BAA13334_I00505

23. ATP:polynucleotide adenylyltransferase, EC 2.7.7.19, 2.7.7.48, 2.7.7.6
   ATP + A 3'-phosphopolynucleotide ⇌ diphosphate(3-) + A 3'-phosphopolynucleotide  (intracellular)
   Genes: BAA13334_I01993 or BAA13334_I01995 or BAA13334_I02037 or BAA13334_I02918

24. GTP:RNA guanylyltransferase (DNA-directed), EC 2.7.7.48, 2.7.7.6
   A 3'-phosphopolynucleotide + GTP ⇌ diphosphate(3-) + A 3'-phosphopolynucleotide  (intracellular)
   Genes: BAA13334_I01993 or BAA13334_I01995 or BAA13334_I02037 or BAA13334_I02918

25. Deoxyadenosine 5'-triphosphate:DNA deoxynucleotidyltransferase (DNA-directed), EC 2.7.7.7
   diphosphate(3-) + DNA ⇌ dATP + DNA  (intracellular)
   Genes: BAA13334_I00271 or BAA13334_I00422 or BAA13334_I00472 or BAA13334_I00679 or BAA13334_I00704 or BAA13334_I02391 or BAA13334_I02652 or BAA13334_I02861 or BAA13334_II01192 or BAA13334_II01722

26. ATP:dADP phosphotransferase, EC 2.7.4.6
   ATP + dADP ⇌ dATP + ADP  (intracellular)
   Genes: BAA13334_I02855 or BAA13334_I01181

27. dATP:pyruvate 2-O-phosphotransferase, EC 2.7.1.40
   pyruvate + dATP ⇌ H(+) + dADP + phosphoenolpyruvate  (intracellular)
   Genes: BAA13334_I01181 or BAA13334_I02855

28. 2'-Deoxyadenosine 5'-diphosphate:oxidized-thioredoxin 2'-oxidoreductase, EC 1.17.4.1
   thioredoxin + ADP ⇌ thioredoxin disulfide + H2O + dADP  (intracellular)
   Genes: BAA13334_I02311 or BAA13334_II01595 or BAA13334_II01597

29. ATP:dAMP phosphotransferase, EC 2.7.4.11, 2.7.4.3
   dADP + ADP ⇌ ATP + dAMP  (intracellular)
   Genes: BAA13334_I02034

30. 2'-Deoxyadenosine 5'-monophosphate phosphohydrolase, EC 3.1.3.5
   H2O + dAMP ⇌ 2'-deoxyadenosine + phosphate  (intracellular)
   Genes: BAA13334_I02557

31. ATP:deoxyadenosine 5'-phosphotransferase, EC 2.7.1.74, 2.7.1.76
   H(+) + dAMP + ADP ⇌ ATP + 2'-deoxyadenosine  (intracellular)
   Genes: BAA13334_I02557

32. dGTP:pyruvate 2-O-phosphotransferase, EC 2.7.1.40
   pyruvate + dGTP(3-) ⇌ H(+) + dGDP + phosphoenolpyruvate  (intracellular)
   Genes: BAA13334_I01181 or BAA13334_I02855

33. ATP:dGDP phosphotransferase, EC 2.7.4.6
   H(+) + ATP + dGDP ⇌ dGTP(3-) + ADP  (intracellular)
   Genes: BAA13334_I02855 or BAA13334_I01181

34. Deoxyguanosine 5'-triphosphate:DNA deoxynucleotidyltransferase (DNA-directed), EC 2.7.7.7
   diphosphate(3-) + DNA ⇌ dGTP(3-) + DNA  (intracellular)
   Genes: BAA13334_I00271 or BAA13334_I00422 or BAA13334_I00472 or BAA13334_I00679 or BAA13334_I00704 or BAA13334_I02391 or BAA13334_I02652 or BAA13334_I02861 or BAA13334_II01192 or BAA13334_II01722

35. AMP:diphosphate phospho-D-ribosyltransferase, EC 2.4.2.7, 2.4.2.8
   adenine + 5-phosphoribosyl diphosphate ⇌ diphosphate(3-) + AMP  (intracellular)
   Genes: BAA13334_I01511

36. XMP:pyrophosphate phosphoribosyltransferase, EC 2.4.2.22, 2.4.2.8
   9H-xanthine + 5-phosphoribosyl diphosphate ⇌ diphosphate(3-) + 5'-xanthylate(2-)  (intracellular)
   Genes: BAA13334_I00812 or BAA13334_I02308

37. GMP:diphosphate 5-phospho-alpha-D-ribosyltransferase, EC 2.4.2.22, 2.4.2.7, 2.4.2.8
   guanine + 5-phosphoribosyl diphosphate ⇌ diphosphate(3-) + GMP(3-)  (intracellular)
   Genes: BAA13334_I00812 or BAA13334_I02308 or BAA13334_I01511

38. Guanosine 5'-monophosphate phosphohydrolase, EC 3.1.3.1, 3.1.3.2, 3.1.3.25, 3.1.3.31, 3.1.3.5, 3.1.3.6, 3.6.1.11
   guanosine + phosphate ⇌ GMP(3-) + H2O  (intracellular)
   Genes: BAA13334_I02557

39. GTP diphosphohydrolase (diphosphate-forming), EC 3.5.4.25, 3.6.1.19, 3.6.1.55, 3.6.1.8, 3.6.1.9
   H2O + GTP ⇌ H(+) + diphosphate(3-) + GMP(3-)  (intracellular)
   Genes: BAA13334_I02274 or BAA13334_I00190

40. ATP:sulfate adenylyltransferase, EC 2.7.7.4
   H(+) + ATP + sulfate ⇌ diphosphate(3-) + adenosine 5'-phosphosulfate  (intracellular)
   Genes: BAA13334_I00157 or BAA13334_I00158

41. ATP:adenylylsulfate 3'-phosphotransferase, EC 2.7.1.25
   H(+) + 3'-phosphoadenosine-5'-phosphosulfate + ADP ⇌ adenosine 5'-phosphosulfate + ATP  (intracellular)
   Genes: BAA13334_I00157 or BAA13334_I00155

42. Inosine 5'-triphosphate pyrophosphohydrolase, EC 3.6.1.-, 3.6.1.19, 3.6.1.8
   H2O + ITP(3-) ⇌ H(+) + diphosphate(3-) + IMP(2-)  (intracellular)
   Genes: BAA13334_I02274 or BAA13334_I00190

43. Inosine 5'-monophosphate phosphohydrolase, EC 3.1.3.1, 3.1.3.31, 3.1.3.5
   inosine + phosphate ⇌ IMP(2-) + H2O  (intracellular)
   Genes: BAA13334_I02557

44. IMP:NAD+ oxidoreductase, EC 1.1.1.205
   H(+) + NADH(2-) + 5'-xanthylate(2-) ⇌ IMP(2-) + H2O + NAD(+)  (intracellular)
   Genes: BAA13334_II01551

45. IMP 1,2-hydrolase (decyclizing), EC 2.1.2.3, 3.5.4.10
   IMP(2-) + H2O ⇌ 5-formamido-1-(5-phospho-D-ribosyl)imidazole-4-carboxamide(2-)  (intracellular)
   Genes: BAA13334_I01081

46. 10-Formyltetrahydrofolate:5'-phosphoribosyl-5-amino-4-imidazolecarboxamide formyltransferase, EC 2.1.2.3
   10-formyltetrahydrofolate(2-) + 5-amino-1-(5-phospho-D-ribosyl)imidazole-4-carboxamide(2-) ⇌ 5-formamido-1-(5-phospho-D-ribosyl)imidazole-4-carboxamide(2-) + (6S)-5,6,7,8-tetrahydrofolate  (intracellular)
   Genes: BAA13334_I01081 or BAA13334_I02827

47. 5-formaminoimidazole-4-carboxamide-1-beta-D-ribofuranosyl 5'-monophosphate synthetase, EC 6.3.4.-
   ATP + 5-amino-1-(5-phospho-D-ribosyl)imidazole-4-carboxamide(2-) + formate ⇌ 5-formamido-1-(5-phospho-D-ribosyl)imidazole-4-carboxamide(2-) + ADP + phosphate  (intracellular)
   Genes: BAA13334_I01081

48. 10-Formyltetrahydrofolate:5'-phosphoribosylglycinamide formyltransferase, EC 2.1.2.2
   H(+) + N(2)-formyl-N(1)-(5-phospho-D-ribosyl)glycinamide(2-) + (6S)-5,6,7,8-tetrahydrofolate ⇌ 10-formyltetrahydrofolate(2-) + N(1)-(5-phospho-D-ribosyl)glycinamide(1-)  (intracellular)
   Genes: BAA13334_I02827 or BAA13334_I01081

49. 5-Phospho-D-ribosylamine:glycine ligase (ADP-forming), EC 6.3.4.13
   H(+) + N(1)-(5-phospho-D-ribosyl)glycinamide(1-) + ADP + phosphate ⇌ glycine + ATP + 5-phosphonato-D-ribosylaminium(1-)  (intracellular)
   Genes: BAA13334_I03264

50. 5'-Inosinate phosphoribohydrolase, EC 3.2.2.12
   hypoxanthine + D-ribose 5-phosphate ⇌ IMP(2-) + H2O  (intracellular)
   Genes: BAA13334_I00812

51. hypoxanthine:NAD+ oxidoreductase, EC 1.1.1.204, 1.17.1.4
   H2O + hypoxanthine + NAD(+) ⇌ H(+) + NADH(2-) + 9H-xanthine  (intracellular)
   Genes: BAA13334_I03361 or BAA13334_I03363

52. xanthine:NAD+ oxidoreductase, EC 1.1.1.204, 1.17.1.4
   H(+) + NADH(2-) + 7,9-dihydro-1H-purine-2,6,8(3H)-trione ⇌ 9H-xanthine + H2O + NAD(+)  (intracellular)
   Genes: BAA13334_I03361 or BAA13334_I03363

53. Guanine aminohydrolase, EC 3.5.4.3
   H(+) + H2O + guanine ⇌ NH4(+) + 9H-xanthine  (intracellular)
   Genes: BAA13334_I03352

54. Urea amidohydrolase, EC 3.5.1.5
   2 H(+) + urea + H2O ⇌ CO(2) + 2 NH4(+)  (intracellular)
   Genes: BAA13334_I01804 or BAA13334_I01805 or BAA13334_I01807 or BAA13334_I03495 or BAA13334_I03496 or BAA13334_I03499

55. (S)-ureidoglycolate amidohydrolase (decarboxylating), EC 3.5.3.19
   2 H(+) + H2O + (-)-ureidoglycolate ⇌ CO(2) + 2 NH4(+) + glyoxylate  (intracellular)
   Genes: BAA13334_I03119

56. Hypoxanthine:oxygen oxidoreductase, EC 1.17.1.4, 1.17.3.2, 1.2.3.11
   H2O + hypoxanthine + dioxygen ⇌ 9H-xanthine + hydrogen peroxide  (intracellular)
   Genes: BAA13334_I03361 or BAA13334_I03363

57. Xanthine:oxygen oxidoreductase, EC 1.17.3.2
   hydrogen peroxide + 7,9-dihydro-1H-purine-2,6,8(3H)-trione ⇌ 9H-xanthine + H2O + dioxygen  (intracellular)
   Genes: BAA13334_I03361 or BAA13334_I03363

58. XTP pyrophosphohydrolase, EC 3.6.1.-, 3.6.1.19
   H(+) + diphosphate(3-) + 5'-xanthylate(2-) ⇌ XTP(3-) + H2O  (intracellular)
   Genes: BAA13334_I00190

59. ATP diphosphohydrolase (diphosphate-forming), EC 3.6.1.8, 6.5.1.1, 6.5.1.3
   H2O + ATP ⇌ H(+) + diphosphate(3-) + AMP  (intracellular)
   Genes: BAA13334_I02274

60. 2'-Deoxyinosine-5'-triphosphate pyrophosphohydrolase, EC 3.6.1.-, 3.6.1.19
   dITP + H2O ⇌ H(+) + diphosphate(3-) + dIMP  (intracellular)
   Genes: BAA13334_I00190

61. 1-(5'-Phosphoribosyl)-5-amino-4-imidazolecarboxamide:pyrophosphate phosphoribosyltransferase, EC 2.4.2.7
   5-phosphoribosyl diphosphate + 5-amino-4-imidazolecarboxyamide ⇌ diphosphate(3-) + 5-amino-1-(5-phospho-D-ribosyl)imidazole-4-carboxamide(2-)  (intracellular)
   Genes: BAA13334_I01511

62. 1-(5'-Phosphoribosyl)-5-amino-4-(N-succinocarboxamide)-imidazole AMP-lyase, EC 4.3.2.2
   (2S)-2-[5-amino-1-(5-O-phosphonato-beta-D-ribosyl)imidazole-4-carboxamido]succinate ⇌ 5-amino-1-(5-phospho-D-ribosyl)imidazole-4-carboxamide(2-) + fumarate(2-)  (intracellular)
   Genes: BAA13334_I02611

63. Xanthosine 5'-phosphate phosphohydrolase, EC 3.1.3.5
   H2O + 5'-xanthylate(2-) ⇌ xanthosine + phosphate  (intracellular)
   Genes: BAA13334_I02557

64. ATP:GDP phosphotransferase, EC 2.7.4.6, 2.7.4.8
   H(+) + GTP + ADP ⇌ ATP + GDP(2-)  (intracellular)
   Genes: BAA13334_I02855 or BAA13334_I01181

65. ATP:D-ribose-5-phosphate diphosphotransferase, EC 2.7.6.1
   H(+) + AMP + 5-phosphoribosyl diphosphate ⇌ ATP + D-ribose 5-phosphate  (intracellular)
   Genes: BAA13334_I01522

66. D-Ribose 1,5-phosphomutase, EC 5.4.2.2, 5.4.2.7
   alpha-D-ribose 1-phosphate(2-) ⇌ D-ribose 5-phosphate  (intracellular)
   Genes: BAA13334_I00383

67. AMP phosphoribohydrolase, EC 3.2.2.4
   adenine + D-ribose 5-phosphate ⇌ AMP + H2O  (intracellular)
   Genes: BAA13334_I02950

68. 1-(5-Phosphoribosyl)-5-amino-4-carboxyimidazole:L-aspartate ligase (ADP-forming), EC 6.3.2.6
   H(+) + (2S)-2-[5-amino-1-(5-O-phosphonato-beta-D-ribosyl)imidazole-4-carboxamido]succinate + ADP + phosphate ⇌ ATP + L-aspartate(1-) + 5-amino-1-(5-phosphonato-D-ribosyl)imidazole-4-carboxylate  (intracellular)
   Genes: BAA13334_I02619

69. 5-carboxyamino-1-(5-phospho-D-ribosyl)imidazole carboxymutase, EC 5.4.99.18
   5-amino-1-(5-phosphonato-D-ribosyl)imidazole-4-carboxylate ⇌ 5-carboxylatoamino-1-(5-O-phosphonato-D-ribosyl)imidazole(3-)  (intracellular)
   Genes: BAA13334_I01190

70. ATP:ADP phosphatransferase, EC 2.4.2.12, 2.7.4.6, 3.6.4.10
   ATP + ADP ⇌ ATP + ADP  (intracellular)
   Genes: BAA13334_I02855 or BAA13334_I01181

71. ATP:AMP phosphotransferase, EC 2.7.4.3
   AMP + ATP ⇌ 2 ADP  (intracellular)
   Genes: BAA13334_I02034

72. ATP:IDP phosphotransferase, EC 2.7.4.6
   H(+) + ATP + IDP ⇌ ITP(3-) + ADP  (intracellular)
   Genes: BAA13334_I02855

73. 5-hydroxyisourate amidohydrolase, EC 3.5.2.17
   H(+) + 5-hydroxy-2-oxo-4-ureido-2,5-dihydro-1H-imidazole-5-carboxylate ⇌ 5-hydroxyisouric acid + H2O  (intracellular)
   Genes: BAA13334_I03118

74. guanosine 3'-diphosphate 5'-triphosphate 5'-phosphohydrolase, EC 3.6.1.11, 3.6.1.40
   2 H(+) + guanosine 3',5'-bis(diphosphate) + phosphate ⇌ H(+) + guanosine 3'-diphosphate 5'-triphosphate + H2O  (intracellular)
   Genes: BAA13334_I02769 or BAA13334_II01107

75. ATP phosphohydrolase, EC 3.6.3.6
   H2O + ATP ⇌ H(+) + ADP + phosphate  (intracellular)
   Genes: BAA13334_I02274

76. ATP:dIDP phosphotransferase, EC 2.7.4.6
   dIDP + ATP ⇌ dITP + ADP  (intracellular)
   Genes: BAA13334_I02855

77. ATP:adenosine 5'-phosphotransferase, EC 2.7.1.20, 2.7.1.74
   H(+) + AMP + ADP ⇌ adenosine + ATP  (intracellular)
   Genes: BAA13334_I02557

78. Adenosine 5'-monophosphate phosphohydrolase, EC 3.1.3.1, 3.1.3.2, 3.1.3.31, 3.1.3.5, 3.1.3.6, 3.6.1.11, 3.6.1.5, 3.6.1.9
   adenosine + phosphate ⇌ AMP + H2O  (intracellular)
   Genes: BAA13334_I02557

Genes: BAA13334_I01181, BAA13334_I02855, BAA13334_I01522, BAA13334_I00383, BAA13334_I02311, BAA13334_II01595, BAA13334_II01597, BAA13334_I03367, BAA13334_I03213, BAA13334_I03264, BAA13334_I02827, BAA13334_I01081, BAA13334_I02826, BAA13334_I02611, BAA13334_I02619, BAA13334_I00505, BAA13334_I01993, BAA13334_I01995, BAA13334_I02037, BAA13334_I02918, BAA13334_I00271, BAA13334_I00422, BAA13334_I00472, BAA13334_I00679, BAA13334_I00704, BAA13334_I02391, BAA13334_I02652, BAA13334_I02861, BAA13334_II01192, BAA13334_II01722, BAA13334_I02034, BAA13334_I01297, BAA13334_I02557, BAA13334_I01511, BAA13334_I02950, BAA13334_II01151, BAA13334_II01551, BAA13334_II01538, BAA13334_I00812, BAA13334_I02308, BAA13334_I03185, BAA13334_I03352, BAA13334_I01804, BAA13334_I01805, BAA13334_I01807, BAA13334_I03495, BAA13334_I03496, BAA13334_I03499, BAA13334_I03119, BAA13334_I03118, BAA13334_I02769, BAA13334_II01107, BAA13334_I00157, BAA13334_I00158, BAA13334_I00155, BAA13334_I03361, BAA13334_I03363, BAA13334_I02622, BAA13334_I02624, BAA13334_I02629, BAA13334_I02274, BAA13334_I00190, BAA13334_I02574, BAA13334_I01187, BAA13334_I01190